SRR9206008.asm1 (Gibbons-Lab/2021_microbiome_course_data): Vitamins and Cofactor Biosynthesis
Organism: an organism or community that the file does not name
7 reactions and 6 genes.
The model file names no subsystems; reactions are grouped by the subsystem or pathway that their identifiers have in BiGG, VMH, KEGG or MetaCyc, so a group may be only a fragment of its pathway.

1. Adenosylcobinamide-phosphate synthase (ADCPS1), EC 6.3.1.10
   Adenosyl-cobyric acid + 1-Aminopropan-2-ol + ATP -> Adenosyl cobinamide + ADP + H+ + Phosphate  (cytosol)
   Genes: k141_34_250 or (k141_34_250 and k141_40_6)
   KEGG R07302; MetaNetX MNXR95438

2. Adenosylcobinamide-phosphate synthase (ADCPS2), EC 6.3.1.10
   Adenosyl-cobyric acid + D-1-Aminopropan-2-ol O-phosphate + ATP -> Adenosyl cobinamide phosphate + ADP + H+ + Phosphate  (cytosol)
   Genes: k141_34_250 or k141_34_254 or (k141_34_250 and k141_40_6)
   Rhea 21896, 21897; KEGG R06529; MetaNetX MNXR95439

3. Hydroxymethylpyrimidine kinase (CTP) (HMPK2)
   4-Amino-5-hydroxymethyl-2-methylpyrimidine + CTP -> 4-Amino-2-methyl-5-phosphomethylpyrimidine + CDP + H+  (cytosol)
   Genes: k141_34_393
   MetaNetX MNXR143165

4. Hydroxymethylpyrimidine kinase (UTP) (HMPK3)
   4-Amino-5-hydroxymethyl-2-methylpyrimidine + UTP -> 4-Amino-2-methyl-5-phosphomethylpyrimidine + H+ + UDP  (cytosol)
   Genes: k141_34_393
   MetaNetX MNXR143166

5. Hydroxymethylpyrimidine kinase (GTP) (HMPK4)
   4-Amino-5-hydroxymethyl-2-methylpyrimidine + GTP -> 4-Amino-2-methyl-5-phosphomethylpyrimidine + GDP + H+  (cytosol)
   Genes: k141_34_393
   MetaNetX MNXR143167

6. 5,10-methylenetetrahydrofolate reductase (FADH2) (MTHFR), EC 1.7.99.5
   FADH2 + H+ + 5,10-Methylenetetrahydrofolate -> 5-Methyltetrahydrofolate + FAD  (cytosol)
   Genes: k141_49_276
   MetaNetX MNXR101753

7. Phosphopantothenate-cysteine ligase (PPNCL), EC 6.3.2.5
   D-4'-Phosphopantothenate + CTP + L-Cysteine -> N-((R)-4-Phosphopantothenoyl)-L-cysteine + CDP + H+ + Phosphate  (cytosol)
   Genes: k141_49_100
   MetaNetX MNXR103118